Achromobacter xylosoxidans GCA_013282255.1 (cristalzucsd/Achromobacter_xylosoxidans): Threonine and Lysine Metabolism
Organism: Achromobacter xylosoxidans
19 reactions and 23 genes.
The model file names no subsystems; reactions are grouped by the subsystem or pathway that their identifiers have in BiGG, VMH, KEGG or MetaCyc, so a group may be only a fragment of its pathway.

1. Succinyl-diaminopimelate desuccinylase, EC 3.5.1.18
   N-Succinyl-LL-2,6-diaminoheptanedioate + H2O => LL-2,6-Diaminoheptanedioate + Succinate  (cytoplasm)
   Genes: G_QKI79797__46__1 [QKI79797.1]

2. Diaminopimelate epimerase, EC 5.1.1.7
   LL-2,6-Diaminoheptanedioate <=> Meso-2,6-Diaminoheptanedioate  (cytoplasm)
   Genes: G_QKI75505__46__1 [QKI75505.1]

3. Diaminopimelate decarboxylase, EC 4.1.1.20
   H+ + Meso-2,6-Diaminoheptanedioate => L-Lysine + CO2  (cytoplasm)
   Genes: G_QKI79215__46__1 [QKI79215.1] or G_QKI75594__46__1 [QKI75594.1]

4. Lysine decarboxylase, EC 4.1.1.18
   H+ + L-Lysine => 1,5-Diaminopentane + CO2  (cytoplasm)
   Genes: G_QKI74990__46__1 [QKI74990.1]

5. Lysine 2,3-aminomutase, EC 5.4.3.2
   L-Lysine <=> (3S)-3,6-Diaminohexanoate  (cytoplasm)
   Genes: G_QKI79745__46__1 [QKI79745.1]

6. Aspartate kinase, EC 2.7.2.4
   L-Aspartate + ATP <=> ADP + 4-Phospho-L-aspartate  (cytoplasm)
   Genes: G_QKI74159__46__1 [QKI74159.1]

7. Aspartate-semialdehyde dehydrogenase, EC 1.2.1.11
   L-Aspartate 4-semialdehyde + Phosphate + Nicotinamide adenine dinucleotide phosphate <=> H+ + Nicotinamide adenine dinucleotide phosphate - reduced + 4-Phospho-L-aspartate  (cytoplasm)
   Genes: G_QKI77618__46__1 [QKI77618.1]

8. Homoserine dehydrogenase (NADPH), EC 1.1.1.3
   L-Homoserine + Nicotinamide adenine dinucleotide phosphate <=> H+ + L-Aspartate 4-semialdehyde + Nicotinamide adenine dinucleotide phosphate - reduced  (cytoplasm)
   Genes: G_QKI79643__46__1 [QKI79643.1] or G_QKI75251__46__1 [QKI75251.1]

9. Dihydrodipicolinate synthase
   L-Aspartate 4-semialdehyde + Pyruvate => H+ + 2 H2O + 2,3-Dihydrodipicolinate  (cytoplasm)
   Genes: G_QKI74213__46__1 [QKI74213.1]

10. Dihydrodipicolinate reductase (NADPH), EC 1.3.1.26
   H+ + Nicotinamide adenine dinucleotide phosphate - reduced + 2,3-Dihydrodipicolinate => Nicotinamide adenine dinucleotide phosphate + 2,3,4,5-Tetrahydrodipicolinate  (cytoplasm)
   Genes: G_QKI76851__46__1 [QKI76851.1]

11. Tetrahydrodipicolinate succinylase, EC 2.3.1.117
   H2O + 2,3,4,5-Tetrahydrodipicolinate + Succinyl-CoA => N-Succinyl-2-L-amino-6-oxoheptanedioate + Coenzyme A  (cytoplasm)
   Genes: G_QKI76103__46__1 [QKI76103.1] or G_QKI79142__46__1 [QKI79142.1]

12. Succinyldiaminopimelate transaminase, EC 2.6.1.17
   2-Oxoglutarate + N-Succinyl-LL-2,6-diaminoheptanedioate <=> L-Glutamate + N-Succinyl-2-L-amino-6-oxoheptanedioate  (cytoplasm)
   Genes: G_QKI79141__46__1 [QKI79141.1]

13. L-allo-Threonine Aldolase
   L-Allo-threonine => Glycine + Acetaldehyde  (cytoplasm)
   Genes: G_QKI76352__46__1 [QKI76352.1] or G_QKI77127__46__1 [QKI77127.1]

14. Homoserine kinase, EC 2.7.1.39
   L-Homoserine + ATP => H+ + ADP + O-Phospho-L-homoserine  (cytoplasm)
   Genes: G_QKI77598__46__1 [QKI77598.1]

15. Threonine synthase, EC 4.2.3.1
   H2O + O-Phospho-L-homoserine => L-Threonine + Phosphate  (cytoplasm)
   Genes: G_QKI77391__46__1 [QKI77391.1]

16. Threonine aldolase, EC 4.1.2.5, 4.1.2.48
   L-Threonine => Glycine + Acetaldehyde  (cytoplasm)
   Genes: G_QKI75715__46__1 [QKI75715.1] or G_QKI76099__46__1 [QKI76099.1] or G_QKI77127__46__1 [QKI77127.1]

17. L-allo-threonine dehydrogenase, EC 1.1.1.381
   Nicotinamide adenine dinucleotide phosphate + L-Allo-threonine <=> H+ + L-2-Amino-3-oxobutanoate + Nicotinamide adenine dinucleotide phosphate - reduced  (cytoplasm)
   Genes: G_QKI76101__46__1 [QKI76101.1]

18. L-2-amino-3-oxobutanoate decarboxylation (spontaneous), EC 1.1.1.381
   H+ + L-2-Amino-3-oxobutanoate => Aminoacetone + CO2  (cytoplasm)
   Genes: none (spontaneous)

19. Aminopropanol dehydrogenase reversible, EC 2.3.1.37, 1.1.1.75
   H+ + Aminoacetone + Nicotinamide adenine dinucleotide - reduced <=> Nicotinamide adenine dinucleotide + 1-Aminopropan-2-ol  (cytoplasm)
   Genes: G_QKI74040__46__1 [QKI74040.1]